One subsystem of KBase model GCF_000195835.1, a genome-scale metabolic model of Mycobacterium tuberculosis variant bovis AF2122/97: 8 reactions and 5 genes.
The model file names no subsystems; reactions are grouped by the subsystem or pathway that their identifiers have in BiGG, VMH, KEGG or MetaCyc, so a group may be only a fragment of its pathway.

1. rxn03012, EC 3.5.99.-
   L-2-Amino-6-oxopimelate => H2O + H+ + tetrahydrodipicolinate  (cytosol)

2. Succinyl-CoA:2,3,4,5-tetrahydropyridine-2,6-dicarboxylate N-succinyltransferase, EC 2.3.1.117
   CoA + N-Succinyl-L-2-amino-6-oxopimelate => H2O + Succinyl-CoA + tetrahydrodipicolinate  (cytosol)
   Genes: Mb1233c

3. N-Succinyl-LL-2,6-diaminoheptanedioate amidohydrolase, EC 3.5.1.18
   H2O + N-Succinyl-L-2,6-diaminopimelate <=> Succinate + LL-2,6-Diaminopimelate  (cytosol)
   Genes: Mb1234

4. LL-2,6-Diaminoheptanedioate 2-epimerase, EC 5.1.1.7
   LL-2,6-Diaminopimelate <=> meso-2,6-Diaminopimelate  (cytosol)
   Genes: Mb2745c

5. UDP-N-acetylmuramoyl-L-alanyl-D-glutamate:(L)-meso-2,6-diaminoheptanedioate gamma-ligase (ADP-forming), EC 6.3.2.13
   ATP + meso-2,6-Diaminopimelate + UDP-N-acetylmuramoyl-L-alanyl-D-glutamate => ADP + Phosphate + H+ + UDP-N-acetylmuramoyl-L-alanyl-D-gamma-glutamyl-meso-2-6-diaminopimelate  (cytosol)
   Genes: Mb2182c

6. UDP-N-acetylmuramoyl-L-alanyl-D-glutamyl-meso-2,6-diaminoheptanedioate:D-alanyl-D-alanine ligase(ADP-forming), EC 6.3.2.10, 6.3.2.15
   ATP + Ala-Ala + UDP-N-acetylmuramoyl-L-alanyl-D-gamma-glutamyl-meso-2-6-diaminopimelate => ADP + Phosphate + H+ + UDP-N-acetylmuramoyl-L-alanyl-D-glutamyl-6-carboxy-L-lysyl-D-alanyl- D-alanine  (cytosol)

7. meso-2,6-diaminoheptanedioate carboxy-lyase (L-lysine-forming), EC 4.1.1.20
   H+ + meso-2,6-Diaminopimelate => CO2 + L-Lysine  (cytosol)
   Genes: Mb1325

8. 2,3,4,5-Tetrahydrodipicolinate:NADP+ oxidoreductase, EC 1.3.1.26
   NADPH + H+ + Dihydrodipicolinate => NADP + tetrahydrodipicolinate  (cytosol)

Subsystem: Lysine biosynthesis